Valine, leucine and isoleucine degradation - Agrobacterium sp. 13-2099-1-2
KEGG pathway agrz00280
Organism: Agrobacterium sp. 13-2099-1-2 (Prokaryotes > Bacteria > Alphaproteobacteria > Agrobacterium)
Projected from a reference pathway through KEGG orthologs, so not all of it need apply to this organism.
Class: Metabolism > Amino acid metabolism

## Propanoyl-CoA metabolism, propanoyl-CoA => succinyl-CoA (module M00741, complete in this genome)
(1) Propanoyl-CoA => (S)-Methylmalonyl-CoA. ATP + Propanoyl-CoA + HCO3- <=> ADP + Orthophosphate + (S)-Methylmalonyl-CoA (R01859, EC 6.4.1.3). Catalysed by propionyl-CoA carboxylase alpha subunit: A6U84_16860; propionyl-CoA carboxylase beta subunit: A6U84_16875; acetyl-CoA/propionyl-CoA/long-chain acyl-CoA carboxylase, biotin carboxylase, biotin carboxyl carrier protein: A6U84_18160.
(2) (S)-Methylmalonyl-CoA <=> (R)-Methylmalonyl-CoA. (R)-Methylmalonyl-CoA <=> (S)-Methylmalonyl-CoA (R02765, EC 5.1.99.1). Catalysed by methylmalonyl-CoA/ethylmalonyl-CoA epimerase: mce (A6U84_16850).
(3) (R)-Methylmalonyl-CoA <=> Succinyl-CoA (R00833, EC 5.4.99.2). Catalysed by methylmalonyl-CoA mutase: scpA (A6U84_16855).

## Leucine degradation, leucine => acetoacetate + acetyl-CoA (module M00036, partly present)
(1) L-Leucine <=> 4-Methyl-2-oxopentanoate. L-Leucine + 2-Oxoglutarate <=> 4-Methyl-2-oxopentanoate + L-Glutamate (R01090, EC 2.6.1.42). Catalysed by branched-chain amino acid aminotransferase: A6U84_02475.
(2) 4-Methyl-2-oxopentanoate + Enzyme N6-(lipoyl)lysine => [Dihydrolipoyllysine-residue (2-methylpropanoyl)transferase] S-(3-methylbutanoyl)dihydrolipoyllysine. 4-Methyl-2-oxopentanoate + Thiamin diphosphate <=> 3-Methyl-1-hydroxybutyl-ThPP + CO2 (R07601, EC 1.2.4.4). Catalysed by 2-oxoisovalerate dehydrogenase E1 component subunit alpha: A6U84_16375; 2-oxoisovalerate dehydrogenase E1 component subunit beta: A6U84_16370. Then: 3-Methyl-1-hydroxybutyl-ThPP + Enzyme N6-(lipoyl)lysine <=> [Dihydrolipoyllysine-residue (2-methylpropanoyl)transferase] S-(3-methylbutanoyl)dihydrolipoyllysine + Thiamin diphosphate (R07602, EC 1.2.4.4). Catalysed by 2-oxoisovalerate dehydrogenase E1 component subunit alpha: A6U84_16375; 2-oxoisovalerate dehydrogenase E1 component subunit beta: A6U84_16370.
(3) [Dihydrolipoyllysine-residue (2-methylpropanoyl)transferase] S-(3-methylbutanoyl)dihydrolipoyllysine => 3-Methylbutanoyl-CoA + Enzyme N6-(dihydrolipoyl)lysine. 3-Methylbutanoyl-CoA + Enzyme N6-(dihydrolipoyl)lysine <=> CoA + [Dihydrolipoyllysine-residue (2-methylpropanoyl)transferase] S-(3-methylbutanoyl)dihydrolipoyllysine (R04097, EC 2.3.1.168). Catalysed by 2-oxoisovalerate dehydrogenase E2 component (dihydrolipoyl transacylase): A6U84_16365.
(4) Enzyme N6-(dihydrolipoyl)lysine => Enzyme N6-(lipoyl)lysine. Enzyme N6-(dihydrolipoyl)lysine + NAD+ <=> Enzyme N6-(lipoyl)lysine + NADH + H+ (R07618, EC 1.8.1.4). Catalysed by dihydrolipoyl dehydrogenase: lpdA (A6U84_05155), lpdA (A6U84_10990).
(5) From the product of step 3: 3-Methylbutanoyl-CoA => 3-Methylcrotonyl-CoA. 3-Methylbutanoyl-CoA + FAD <=> 3-Methylcrotonyl-CoA + FADH2 (R04095, EC 1.3.8.4, 1.3.8.7). Catalysed by acyl-CoA dehydrogenase: A6U84_10700; isovaleryl-CoA dehydrogenase: A6U84_16395.
(6) 3-Methylcrotonyl-CoA => 3-Methylglutaconyl-CoA. ATP + 3-Methylcrotonyl-CoA + HCO3- <=> ADP + Orthophosphate + 3-Methylglutaconyl-CoA (R04138, EC 6.4.1.4). Catalysed by 3-methylcrotonyl-CoA carboxylase alpha subunit: A6U84_16405; 3-methylcrotonyl-CoA carboxylase beta subunit: A6U84_16400.
(7) 3-Methylglutaconyl-CoA <=> (S)-3-Hydroxy-3-methylglutaryl-CoA. Reaction R02085. No gene is listed for this step.
(8) (S)-3-Hydroxy-3-methylglutaryl-CoA => Acetoacetate. (S)-3-Hydroxy-3-methylglutaryl-CoA <=> Acetyl-CoA + Acetoacetate (R01360, EC 4.1.3.4). Catalysed by hydroxymethylglutaryl-CoA lyase: A6U84_16410.

## Further reactions
3-Methyl-2-oxobutanoic acid + Thiamin diphosphate => 2-Methyl-1-hydroxypropyl-ThPP. 3-Methyl-2-oxobutanoic acid + Thiamin diphosphate <=> 2-Methyl-1-hydroxypropyl-ThPP + CO2 (R07599, EC 1.2.4.4). Catalysed by 2-oxoisovalerate dehydrogenase E1 component subunit alpha: A6U84_16375; 2-oxoisovalerate dehydrogenase E1 component subunit beta: A6U84_16370.
2-Methyl-1-hydroxypropyl-ThPP + Enzyme N6-(lipoyl)lysine <=> [Dihydrolipoyllysine-residue (2-methylpropanoyl)transferase] S-(2-methylpropanoyl)dihydrolipoyllysine + Thiamin diphosphate (R07600, EC 1.2.4.4). Catalysed by 2-oxoisovalerate dehydrogenase E1 component subunit alpha: A6U84_16375; 2-oxoisovalerate dehydrogenase E1 component subunit beta: A6U84_16370.
(S)-3-Methyl-2-oxopentanoic acid + Thiamin diphosphate => 2-Methyl-1-hydroxybutyl-ThPP. (S)-3-Methyl-2-oxopentanoic acid + Thiamin diphosphate <=> 2-Methyl-1-hydroxybutyl-ThPP + CO2 (R07603, EC 1.2.4.4). Catalysed by 2-oxoisovalerate dehydrogenase E1 component subunit alpha: A6U84_16375; 2-oxoisovalerate dehydrogenase E1 component subunit beta: A6U84_16370.
Enzyme N6-(lipoyl)lysine + 2-Methyl-1-hydroxybutyl-ThPP => [Dihydrolipoyllysine-residue (2-methylpropanoyl)transferase] S-(2-methylbutanoyl)dihydrolipoyllysine + Thiamin diphosphate. 2-Methyl-1-hydroxybutyl-ThPP + Enzyme N6-(lipoyl)lysine <=> [Dihydrolipoyllysine-residue (2-methylpropanoyl)transferase] S-(2-methylbutanoyl)dihydrolipoyllysine + Thiamin diphosphate (R07604, EC 1.2.4.4). Catalysed by 2-oxoisovalerate dehydrogenase E1 component subunit alpha: A6U84_16375; 2-oxoisovalerate dehydrogenase E1 component subunit beta: A6U84_16370.
[Dihydrolipoyllysine-residue (2-methylpropanoyl)transferase] S-(2-methylbutanoyl)dihydrolipoyllysine => (S)-2-Methylbutanoyl-CoA + Enzyme N6-(dihydrolipoyl)lysine. (S)-2-Methylbutanoyl-CoA + Enzyme N6-(dihydrolipoyl)lysine <=> CoA + [Dihydrolipoyllysine-residue (2-methylpropanoyl)transferase] S-(2-methylbutanoyl)dihydrolipoyllysine (R03174, EC 2.3.1.168). Catalysed by 2-oxoisovalerate dehydrogenase E2 component (dihydrolipoyl transacylase): A6U84_16365.
(S)-2-Methylbutanoyl-CoA => 2-Methylbut-2-enoyl-CoA. (S)-2-Methylbutanoyl-CoA + Acceptor <=> 2-Methylbut-2-enoyl-CoA + Reduced acceptor (R03172, EC 1.3.8.1, 1.3.8.7). Catalysed by butyryl-CoA dehydrogenase: A6U84_16380; acyl-CoA dehydrogenase: A6U84_10700.
2-Methylbut-2-enoyl-CoA => (2S,3S)-3-Hydroxy-2-methylbutanoyl-CoA. (2S,3S)-3-Hydroxy-2-methylbutanoyl-CoA <=> 2-Methylbut-2-enoyl-CoA + H2O (R04204, EC 4.2.1.17). Catalysed by enoyl-CoA hydratase: A6U84_13520; 3-hydroxyacyl-CoA dehydrogenase / enoyl-CoA hydratase / 3-hydroxybutyryl-CoA epimerase: A6U84_00675.
(2S,3S)-3-Hydroxy-2-methylbutanoyl-CoA <=> 2-Methylacetoacetyl-CoA. (2S,3S)-3-Hydroxy-2-methylbutanoyl-CoA + NAD+ <=> 2-Methylacetoacetyl-CoA + NADH + H+ (R04203, EC 1.1.1.35). Catalysed by 3-hydroxyacyl-CoA dehydrogenase / enoyl-CoA hydratase / 3-hydroxybutyryl-CoA epimerase: A6U84_00675.
Acetyl-CoA <=> Acetoacetyl-CoA. 2 Acetyl-CoA <=> CoA + Acetoacetyl-CoA (R00238, EC 2.3.1.9). Catalysed by acetyl-CoA C-acetyltransferase: A6U84_00670, A6U84_11660, A6U84_13640, A6U84_16385.
[Dihydrolipoyllysine-residue (2-methylpropanoyl)transferase] S-(2-methylpropanoyl)dihydrolipoyllysine => 2-Methylpropanoyl-CoA + Enzyme N6-(dihydrolipoyl)lysine. 2-Methylpropanoyl-CoA + Enzyme N6-(dihydrolipoyl)lysine <=> CoA + [Dihydrolipoyllysine-residue (2-methylpropanoyl)transferase] S-(2-methylpropanoyl)dihydrolipoyllysine (R02662, EC 2.3.1.168). Catalysed by 2-oxoisovalerate dehydrogenase E2 component (dihydrolipoyl transacylase): A6U84_16365.
2-Methylpropanoyl-CoA => 2-Methylprop-2-enoyl-CoA. 2-Methylpropanoyl-CoA + Acceptor <=> 2-Methylprop-2-enoyl-CoA + Reduced acceptor (R02661, EC 1.3.8.1, 1.3.8.7). Catalysed by butyryl-CoA dehydrogenase: A6U84_16380; acyl-CoA dehydrogenase: A6U84_10700.
2-Methylprop-2-enoyl-CoA => (S)-3-Hydroxyisobutyryl-CoA. 2-Methylprop-2-enoyl-CoA + H2O <=> (S)-3-Hydroxyisobutyryl-CoA (R04224, EC 4.2.1.17). Catalysed by enoyl-CoA hydratase: A6U84_13520; 3-hydroxyacyl-CoA dehydrogenase / enoyl-CoA hydratase / 3-hydroxybutyryl-CoA epimerase: A6U84_00675.
(S)-3-Hydroxyisobutyrate <=> (S)-Methylmalonate semialdehyde. (S)-3-Hydroxyisobutyrate + NAD+ <=> (S)-Methylmalonate semialdehyde + NADH + H+ (R05066, EC 1.1.1.31). Catalysed by 3-hydroxyisobutyrate dehydrogenase: mmsB (A6U84_19330).
(S)-Methylmalonate semialdehyde => Methylmalonate. (S)-Methylmalonate semialdehyde + NAD+ + H2O <=> Methylmalonate + NADH + H+ (R03869, EC 1.2.1.3). Catalysed by aldehyde dehydrogenase (NAD+): A6U84_16030, A6U84_25050.
3-Methylcrotonyl-CoA <=> 3-Hydroxyisovaleryl-CoA. 3-Hydroxyisovaleryl-CoA <=> 3-Methylcrotonyl-CoA + H2O (R04137, EC 4.2.1.17). Catalysed by enoyl-CoA hydratase: A6U84_13520; 3-hydroxyacyl-CoA dehydrogenase / enoyl-CoA hydratase / 3-hydroxybutyryl-CoA epimerase: A6U84_00675.
Acetoacetate => Acetoacetyl-CoA. ATP + Acetoacetate + CoA <=> AMP + Diphosphate + Acetoacetyl-CoA (R01357, EC 6.2.1.16). Catalysed by acetoacetyl-CoA synthetase: A6U84_19335.
L-Valine <=> 3-Methyl-2-oxobutanoic acid. L-Valine + 2-Oxoglutarate <=> 3-Methyl-2-oxobutanoic acid + L-Glutamate (R01214, EC 2.6.1.42). Catalysed by branched-chain amino acid aminotransferase: A6U84_02475.
2-Methyl-3-oxopropanoate => Propanoyl-CoA. 2-Methyl-3-oxopropanoate + CoA + NAD+ <=> Propanoyl-CoA + CO2 + NADH + H+ (R00922, EC 1.2.1.27). Catalysed by malonate-semialdehyde dehydrogenase (acetylating) / methylmalonate-semialdehyde dehydrogenase: A6U84_12960.
L-Isoleucine <=> (S)-3-Methyl-2-oxopentanoic acid. L-Isoleucine + 2-Oxoglutarate <=> (S)-3-Methyl-2-oxopentanoic acid + L-Glutamate (R02199, EC 2.6.1.42). Catalysed by branched-chain amino acid aminotransferase: A6U84_02475.
L-3-Aminoisobutanoate <=> (S)-Methylmalonate semialdehyde. L-Alanine + (S)-Methylmalonate semialdehyde <=> Pyruvate + L-3-Aminoisobutanoate (R04187, EC 2.6.1.18). Catalysed by beta-alanine--pyruvate transaminase: A6U84_15615.

## Modules complete in this genome
Propanoyl-CoA metabolism, propanoyl-CoA => succinyl-CoA (M00741)
